Glycolysis / Gluconeogenesis in an organism or community that the file does not name
Subsystem of iNovo (GLBRC/iNovo), a genome-scale metabolic model of an organism or community that the file does not name. It holds 20 reactions and 24 genes.
The model file names no subsystems; reactions are grouped by the subsystem or pathway that their identifiers have in BiGG, VMH, KEGG or MetaCyc, so a group may be only a fragment of its pathway.

1. acetate CoA ligase (R00235)
   ATP + acetate + CoA -> Adenosine 5'-monophosphate + Diphosphate + Acetyl-CoA  (cytosol)
   Genes: Saro_2625

2. pyruvate:ferredoxin 2-oxidoreductase (CoA-acetylating) (R01196)
   2 reduced ferredoxin + Acetyl-CoA + CO2 + 2 H+ <-> 2 oxidized ferredoxin + Pyruvate + CoA  (cytosol)
   Genes: Saro_1757 or Saro_1758

3. pyruvate:thiamin diphosphate acetaldehydetransferase (decarboxylating) (R00014)
   Pyruvate + Thiamin diphosphate <-> 2-(alpha-Hydroxyethyl)thiamine diphosphate + CO2  (cytosol)
   Genes: Saro_1908 or Saro_1909 or Saro_3558 or Saro_3559 or Saro_3741 or Saro_3742

4. part 2 of R00014 (R03270)
   2-(alpha-Hydroxyethyl)thiamine diphosphate + Enzyme N6-(lipoyl)lysine <-> Enzyme N6-(S-acetyldihydrolipoyl)lysine + Thiamin diphosphate  (cytosol)
   Genes: Saro_1908 or Saro_1909 or Saro_3558 or Saro_3559 or Saro_3741 or Saro_3742

5. ATP:pyruvate 2-O-phosphotransferase (R00200)
   ATP + Pyruvate <-> ADP + Phosphoenolpyruvate  (cytosol)
   Genes: Saro_0432

6. phospho-D-glycerate hydro-lyase (R00658)
   2-Phospho-D-glycerate <-> Phosphoenolpyruvate + H2O  (cytosol)
   Genes: Saro_2223

7. ATP:oxaloacetate carboxy-lyase (R00341)
   ATP + Oxaloacetate -> ADP + Phosphoenolpyruvate + CO2  (cytosol)
   Genes: Saro_2908

8. alpha-D-Glucose 1-phosphate 1-6-phosphomutase (R00959)
   alpha-D-Glucose 1-phosphate <-> alpha-D-Glucose 6-phosphate  (cytosol)
   Genes: Saro_1655

9. alpha-D-Glucose 6-phosphate ketol-isomerase1 (R02739)
   alpha-D-Glucose 6-phosphate <-> beta-D-Glucose 6-phosphate  (cytosol)
   Genes: Saro_1809

10. beta-D-Glucose 6-phosphate ketol-isomerase (R03321)
   beta-D-Glucose 6-phosphate <-> beta-D-Fructose 6-phosphate  (cytosol)
   Genes: Saro_1809

11. alpha-D-Glucose 6-phosphate ketol-isomerase2 (R02740)
   alpha-D-Glucose 6-phosphate <-> beta-D-Fructose 6-phosphate  (cytosol)
   Genes: Saro_1809

12. beta-D-Fructose 1-6-bisphosphate 1-phosphohydrolase (R04780)
   beta-D-Fructose 1-6-bisphosphate + H2O <-> beta-D-Fructose 6-phosphate + Orthophosphate  (cytosol)
   Genes: Saro_0021

13. beta-D-fructose-1-6-bisphosphate (R01070)
   beta-D-Fructose 1-6-bisphosphate <-> Glycerone phosphate + D-Glyceraldehyde 3-phosphate  (cytosol)
   Genes: Saro_1964

14. D-glyceraldehyde-3-phosphate aldose-ketose-isomerase (R01015)
   D-Glyceraldehyde 3-phosphate <-> Glycerone phosphate  (cytosol)
   Genes: Saro_2019

15. D-glyceraldehyde-3-phosphate:NAD+ oxidoreductase (R01061)
   D-Glyceraldehyde 3-phosphate + Orthophosphate + NAD+ <-> 3-Phospho-D-glyceroyl phosphate + NADH + H+  (cytosol)
   Genes: Saro_1967

16. ATP:3-phospho-D-glycerate 1-phosphotransferase (R01512)
   ATP + 3-Phospho-D-glycerate <-> ADP + 3-Phospho-D-glyceroyl phosphate  (cytosol)
   Genes: Saro_1965

17. D-phosphoglycerate 2,3-phosphomutase (R01518)
   2-Phospho-D-glycerate <-> 3-Phospho-D-glycerate  (cytosol)
   Genes: Saro_3265 or Saro_1440

18. ATP:beta-D-glucose 6-phosphotransferase (R01600)
   ATP [cytosol] + D-glucose [periplasm] -> ADP [cytosol] + beta-D-Glucose 6-phosphate [cytosol]
   Genes: Saro_1896

19. ATP:alpha-D-glucose 6-phosphotransferase (R01786)
   ATP [cytosol] + D-glucose [periplasm] -> ADP [cytosol] + alpha-D-Glucose 6-phosphate [cytosol]
   Genes: Saro_1896

20. enzyme N6-(dihydrolipoyl)lysine:NAD+ oxidoreductase (R07618)
   Enzyme N6-(dihydrolipoyl)lysine + NAD+ -> Enzyme N6-(lipoyl)lysine + NADH + H+  (cytosol)
   Genes: Saro_1178 or Saro_1945

Genes: Saro_1908, Saro_1909, Saro_3558, Saro_3559, Saro_3741, Saro_3742, Saro_0432, Saro_2625, Saro_2908, Saro_2223, Saro_1655, Saro_2019, Saro_1967, Saro_1964, Saro_1757, Saro_1758, Saro_1965, Saro_3265, Saro_1440, Saro_1896, Saro_1809, Saro_0021, Saro_1178, Saro_1945